Pentose phosphate pathway in Enterococcus faecalis B1327
Subsystem of AGORA2 Enterococcus faecalis B1327, a genome-scale metabolic model of Enterococcus faecalis B1327, version 2.01. It holds 20 reactions and 16 genes.

1. Deoxyribokinase, EC 2.7.1.15
   ATP + 2-deoxy-D-ribose → 2-deoxy-D-ribose 5-phosphate(2-) + ADP + H+  (cytosol)
   Genes: QAI_RS17035

2. 2-Deoxy-D-ribose-5-phosphate acetaldehyde-lyase, EC 4.1.2.4
   2-deoxy-D-ribose 5-phosphate(2-) ⇌ Acetaldehyde + Glyceraldehyde 3-phosphate  (cytosol)
   Genes: QAI_RS19445

3. Transketolase, EC 2.2.1.1
   alpha-D-Ribose 5-phosphate + D-xylulose 5-phosphate(2-) ⇌ Glyceraldehyde 3-phosphate + Sedoheptulose 7-phosphate  (cytosol)
   Genes: 1151210.3.1267_42.peg

4. Transketolase, EC 2.2.1.1
   D-Erythrose 4-phosphate + D-xylulose 5-phosphate(2-) ⇌ D-Fructose 6-phosphate + Glyceraldehyde 3-phosphate  (cytosol)
   Genes: 1151210.3.1267_42.peg

5. ATPSedoheptulose 7-phosphate 1-phosphotransferase, EC 2.7.1.11
   ATP + Sedoheptulose 7-phosphate → ADP + H+ + Sedoheptulose 1,7-bisphosphate  (cytosol)
   Genes: QAI_RS07895

6. Sedoheptulose 1,7-bisphosphate D-glyceraldehyde-3-phosphate-lyase, EC 4.1.2.13
   Sedoheptulose 1,7-bisphosphate ⇌ Dihydroxyacetone phosphate + D-Erythrose 4-phosphate  (cytosol)
   Genes: QAI_RS08560

7. 2-Deoxy-D-Ribose 1-Phosphate 1, 5-Phosphomutase Ec:5.4.2.7
   2-Deoxy-D-ribose 1-phosphate ⇌ 2-deoxy-D-ribose 5-phosphate(2-)  (cytosol)
   Genes: QAI_RS19485

8. glucose 6-phosphate dehydrogenase
   D-Glucose 6-phosphate + NADP+ → 6-phospho-D-glucono-1,5-lactone + H+ + NADPH  (cytosol)
   Genes: QAI_RS07690

9. 6-Phosphogluconolactonase, EC 3.1.1.31
   6-phospho-D-glucono-1,5-lactone + H2O → 6-Phospho-D-gluconate + H+  (cytosol)
   Genes: 1151210.3.1588_32.peg

10. 6-phosphogluconate dehydratase, EC 4.2.1.12
   6-Phospho-D-gluconate → 2-Dehydro-3-deoxy-D-gluconate 6-phosphate + H2O  (cytosol)

11. 2-dehydro-3-deoxy-phosphogluconate aldolase, EC 4.1.2.14
   2-Dehydro-3-deoxy-D-gluconate 6-phosphate → Glyceraldehyde 3-phosphate + Pyruvate  (cytosol)

12. Phosphogluconate Dehydrogenase, EC 1.1.1.351, 1.1.1.44
   6-Phospho-D-gluconate + NADP+ → CO2 + NADPH + D-ribulose 5-phosphate(2-)  (cytosol)
   Genes: 1151210.3.2705_18.peg or 1151210.3.757_18.peg

13. Ribulose 5-Phosphate 3-Epimerase, EC 5.1.3.1
   D-ribulose 5-phosphate(2-) ⇌ D-xylulose 5-phosphate(2-)  (cytosol)
   Genes: QAI_RS17780

14. Ribose-5-Phosphate Isomerase, EC 5.3.1.6
   alpha-D-Ribose 5-phosphate ⇌ D-ribulose 5-phosphate(2-)  (cytosol)
   Genes: QAI_RS19535

15. Glucose dehydrogenase (ubiquinone-8 as acceptor)
   D-glucose [extracellular space] + H2O [extracellular space] + Ubiquinone-8 [cytosol] → D-gluconate [extracellular space] + H+ [extracellular space] + Ubiquinol-8 [cytosol]

16. gluconokinase, EC 2.7.1.12
   ATP + D-gluconate → 6-Phospho-D-gluconate + ADP + H+  (cytosol)
   Genes: QAI_RS18300

17. Phosphopentomutase, EC 5.4.2.-, 5.4.2.2, 5.4.2.7
   alpha-D-Ribose 1-phosphate ⇌ alpha-D-Ribose 5-phosphate  (cytosol)
   Genes: QAI_RS19485

18. Phosphoribosylpyrophosphate Synthetase, EC 2.7.6.1
   ATP + alpha-D-Ribose 5-phosphate ⇌ AMP + H+ + 5-Phospho-alpha-D-ribose 1-diphosphate  (cytosol)
   Genes: QAI_RS12885 or QAI_RS17975

19. Ribokinase, EC 2.7.1.15
   ATP + D-ribose → ADP + H+ + alpha-D-Ribose 5-phosphate  (cytosol)
   Genes: QAI_RS17035

20. Xylulokinase, EC 2.7.1.17
   ATP + D-xylulose → ADP + H+ + D-xylulose 5-phosphate(2-)  (cytosol)
   Genes: QAI_RS05540

Genes: QAI_RS17035, QAI_RS19445, QAI_RS08560, QAI_RS07690, 1151210.3.2705_18.peg, 1151210.3.757_18.peg, QAI_RS18300, QAI_RS07895, 1151210.3.1588_32.peg, QAI_RS19485, QAI_RS12885, QAI_RS17975, QAI_RS17780, QAI_RS19535, 1151210.3.1267_42.peg, QAI_RS05540